One subsystem of GCA_014131695.1 (dienerlab/2026_strain_course), a genome-scale metabolic model of an organism or community that the file does not name: 5 reactions and 6 genes.

- H2O + 2 ATP + L-Glutamine + H2CO3 → Phosphate + 2 H+ + 2 ADP + L-Glutamate + Carbamoylphosphate in the cytosol. hydrogen-carbonate:L-glutamine amido-ligase (ADP-forming, carbamate-phosphorylating) (EC 6.3.5.5), encoded by (CP036346_1_2579 or CP036346_1_2581) and CP036346_1_2580. KEGG R00575; MetaNetX MNXR96485.
- Carbamoylphosphate + Ornithine → Phosphate + H+ + Citrulline in the cytosol. Carbamoyl-phosphate:L-ornithine carbamoyltransferase (EC 2.1.3.3), encoded by CP036346_1_2259. KEGG R01398; MetaNetX MNXR102137.
- ATP + L-Aspartate + Citrulline → PPi + 2 H+ + AMP + L-Argininosuccinate in the cytosol. L-Citrulline:L-aspartate ligase (AMP-forming) (EC 6.3.4.5), encoded by CP036346_1_2246. MetaNetX MNXR95949.
- L-Argininosuccinate ⇌ Fumarate + L-Arginine in the cytosol. 2-(Nomega-L-arginino)succinate arginine-lyase (fumarate-forming) (EC 4.3.2.1), encoded by CP036346_1_2247. MetaNetX MNXR95948.
- NH3 + 2 ATP + H2CO3 → Phosphate + 2 H+ + 2 ADP + Carbamoylphosphate in the cytosol. rxn07456 (EC 6.3.5.5), encoded by (CP036346_1_2579 or CP036346_1_2581) and CP036346_1_2580. KEGG R07641; MetaNetX MNXR96486.

Genes: CP036346_1_2579, CP036346_1_2581, CP036346_1_2580, CP036346_1_2247, CP036346_1_2259, CP036346_1_2246

Subsystem: L-arginine biosynthesis IV (archaebacteria)